Gut microbiome atlas model msp_0689: Nitrogen metabolism
Organism: Clostridiales bacterium UBA1701 / Clostridia bacterium CIM:MAG 26 (metagenomic species pangenome msp_0689)
4 reactions.
The model file names no subsystems; reactions are grouped by the subsystem or pathway that their identifiers have in BiGG, VMH, KEGG or MetaCyc, so a group may be only a fragment of its pathway.

1. Carbonic acid hydro-lyase, EC 4.2.1.1
   H+ + H2CO3 ⇌ H2O + CO2  (cytosol)

2. Nitrile aminohydrolase, EC 3.5.5.1, 3.5.5.2, 3.5.5.5, 3.5.5.7
   2 H2O + R-CN ⇌ NH3 + Carboxylic acid  (cytosol)

3. Ferrocytochrome-c:oxygen oxidoreductase, EC 1.7.2.1
   2 H+ + Nitrite + Cytochrome c2+ → H2O + Cytochrome c3+ + NO  (cytosol)

4. ammonia:ferricytochrome-c oxidoreductase, EC 1.7.2.2
   2 H2O + NH3 + 6 Cytochrome c3+ → 8 H+ + Nitrite + 6 Cytochrome c2+  (cytosol)